Lactobacillus plantarum strain DmCS_001 (Tjmoutinho/Lactobacillus): Peptidoglycan biosynthesis
Organism: Lactiplantibacillus plantarum
7 reactions and 5 genes.
The model file names no subsystems; reactions are grouped by the subsystem or pathway that their identifiers have in BiGG, VMH, KEGG or MetaCyc, so a group may be only a fragment of its pathway.

reaction | equation | compartment | EC | gene rule | PMID
UDP-N-acetylmuramoyl-L-alanyl-D-glutamate:L-lysine gamma-ligase (ADP-forming) | ATP + L-Lysine + UDP-N-acetylmuramoyl-L-alanyl-D-glutamate <-> ADP + Phosphate + H+ + UDP-N-acetylmuramoyl-L-alanyl-D-glutamyl-L-lysine | cytosol | 6.3.2.7 | 1590_._143_._peg_._2967 | -
Undecaprenyl-diphosphate phosphohydrolase | H2O + Bactoprenyl diphosphate -> Phosphate + 2 H+ + Undecaprenylphosphate | cytosol | 3.6.1.27 | 1590_._143_._peg_._2044 | -
UDPMurAc(oyl-L-Ala-D-gamma-Glu-L-Lys-D-Ala-D-Ala):undecaprenyl-phosphate phospho-N-acetylmuramoyl-pentapeptide-transferase | Undecaprenylphosphate + UDPMurAc(oyl-L-Ala-D-gamma-Glu-L-Lys-D-Ala-D-Ala) <-> UMP + MurAc(oyl-L-Ala-D-gamma-Glu-L-Lys-D-Ala-D-Ala)-diphospho- undecaprenol | cytosol | 2.7.8.13 | 1590_._143_._peg_._1482 | -
UDP-N-acetylmuramoyl-L-alanyl-gamma-D-glutamyl-meso-2,6-diaminopimeloyl-D-alanyl-D-alanine:undecaprenyl-phosphate phospho-N-acetylmuramoyl-pentapeptide-transferase | Undecaprenylphosphate + UDP-N-acetylmuramoyl-L-alanyl-D-glutamyl-6-carboxy-L-lysyl-D-alanyl- D-alanine <-> UMP + Undecaprenyl-diphospho-N-acetylmuramoyl-L-alanyl-D-glutamyl-meso-2-6-diaminopimeloyl-D-alanyl-D-alanine | cytosol | 2.7.8.13 | 1590_._143_._peg_._1482 | -
UDP-N-acetyl-D-glucosamine:undecaprenyl-diphospho-N-acetylmuramoyl-L-alanyl-gamma-D-glutamyl-meso-2,6-diaminopimeloyl-D-alanyl-D-alanine 4-beta-N-acetylglucosaminlytransferase | UDP-N-acetylglucosamine + Undecaprenyl-diphospho-N-acetylmuramoyl-L-alanyl-D-glutamyl-meso-2-6-diaminopimeloyl-D-alanyl-D-alanine <-> UDP + Undecaprenyl-diphospho-N-acetylmuramoyl--N-acetylglucosamine-L-ala-D-glu-meso-2-6-diaminopimeloyl-D-ala-D-ala | cytosol | 2.4.1.227 | 1590_._143_._peg_._1484 | -
UDP-N-acetyl-D-glucosamine:N-acetyl-alpha-D-muramyl(oyl-L-Ala-gamma-D-Glu-L-Lys-D-Ala-D-Ala)-diphosphoundecaprenol 4-beta-N-acetylglucosaminlytransferase | UDP-N-acetylglucosamine + MurAc(oyl-L-Ala-D-gamma-Glu-L-Lys-D-Ala-D-Ala)-diphospho- undecaprenol <-> UDP + Undecaprenyl-diphospho-N-acetylmuramoyl-(N-acetylglucosamine)-L-alanyl-gamma-D-glutamyl-L-lysyl-D-alanyl-D-alanine | cytosol | 2.4.1.227 | 1590_._143_._peg_._1484 | -
Undecaprenyl-diphospho-N-acetylmuramoyl-(N-acetylglucosamine)-L-alanyl-gamma-D-glutamyl-L-lysyl-D-alanyl-D-alanine:ammonia ligase (ADP-forming) | ATP + NH3 + Undecaprenyl-diphospho-N-acetylmuramoyl-(N-acetylglucosamine)-L-alanyl-gamma-D-glutamyl-L-lysyl-D-alanyl-D-alanine -> ADP + Phosphate + H+ + Undecaprenyl-diphospho-N-acetylmuramoyl-(N-acetylglucosamine)-L-alanyl-D-isoglutaminyl-L-lysyl-D-alanyl-D-alanine | cytosol | 6.3.5.- | 1590_._143_._peg_._2957 | -